GCA_000026225.1 (dienerlab/2026_strain_course): 4-coumarate degradation (aerobic)
Organism: an organism or community that the file does not name
5 reactions and 9 genes.

1. 4-hydroxybenzoate,NADPH:oxygen oxidoreductase (3-hydroxylating) (rxn00962_c0), EC 1.14.13.2
   H+ + O2 + NADPH + 4-Hydroxybenzoate → H2O + NADP + Protocatechuate  (cytosol)
   Genes: CU928158_2_4168
   KEGG R01298; MetaNetX MNXR95009

2. Vanillin: NAD oxidoreductase (34dhbald) (rxn12681_c0), EC 1.2.1.67
   H2O + NAD + Protocatechualdehyde ⇌ H+ + NADH + Protocatechuate  (cytosol)
   Genes: CU928158_2_1428 or CU928158_2_1459 or CU928158_2_1518 or CU928158_2_2914 or CU928158_2_3404 or CU928158_2_382

3. Ferulate:CoA ligase (AMP-forming) (rxn01571_c0), EC 6.2.1.34
   ATP + CoA + Ferulate → PPi + H+ + AMP + Feruloyl-CoA  (cytosol)
   Genes: CU928158_2_1190
   KEGG R02194; MetaNetX MNXR99582

4. trans-Cinnamate:CoA ligase (AMP-forming) (rxn01613_c0), EC 6.2.1.-, 6.2.1.12
   ATP + CoA + (E)-Cinnamate → PPi + H+ + AMP + Cinnamoyl-CoA  (cytosol)
   Genes: CU928158_2_42
   KEGG R02255; MetaNetX MNXR107411

5. vanillin:NAD oxidoreductase (rxn03969_c0), EC 1.2.1.67
   H2O + NAD + Vanillin → 2 H+ + NADH + Vanillate  (cytosol)
   Genes: CU928158_2_1428 or CU928158_2_1459 or CU928158_2_1518 or CU928158_2_2914 or CU928158_2_3404 or CU928158_2_382
   KEGG R05699; MetaNetX MNXR105208